# Fatty acid degradation - Mycobacterium sp. JLS
KEGG pathway mjl00071
Organism: Mycobacterium sp. JLS (Prokaryotes > Bacteria > Actinomycetota > Mycobacterium)
The steps and any description are KEGG's general ones. This genome's genes are matched to them by orthology.
Class: Metabolism > Lipid metabolism

beta-Oxidation (module M00087, complete in this genome)
1. Palmitoyl-CoA => trans-Hexadec-2-enoyl-CoA. Palmitoyl-CoA + FAD <=> trans-Hexadec-2-enoyl-CoA + FADH2 (R01279, EC 1.3.3.6, 1.3.8.7, 1.3.8.8). Catalysed by acyl-CoA oxidase: Mjls_3446; acyl-CoA dehydrogenase: Mjls_0202, Mjls_0088, Mjls_4685, Mjls_4077, Mjls_3752, Mjls_3756, Mjls_1573, Mjls_3747, Mjls_4155, Mjls_1880, Mjls_3193, Mjls_2557, Mjls_1556, Mjls_1503, Mjls_5486; long-chain-acyl-CoA dehydrogenase: Mjls_4308, Mjls_3197, Mjls_4090.
2. trans-Hexadec-2-enoyl-CoA <=> (S)-3-Hydroxyhexadecanoyl-CoA. (S)-3-Hydroxyhexadecanoyl-CoA <=> trans-Hexadec-2-enoyl-CoA + H2O (R04738, EC 4.2.1.17). Catalysed by enoyl-CoA hydratase: Mjls_4387, Mjls_3628, Mjls_2482, Mjls_1839; 3-hydroxyacyl-CoA dehydrogenase / enoyl-CoA hydratase / 3-hydroxybutyryl-CoA epimerase: Mjls_4875.
3. (S)-3-Hydroxyhexadecanoyl-CoA <=> 3-Oxopalmitoyl-CoA. (S)-3-Hydroxyhexadecanoyl-CoA + NAD+ <=> 3-Oxopalmitoyl-CoA + NADH + H+ (R04737, EC 1.1.1.35). Catalysed by 3-hydroxyacyl-CoA dehydrogenase / enoyl-CoA hydratase / 3-hydroxybutyryl-CoA epimerase: Mjls_4875.
4. 3-Oxopalmitoyl-CoA <=> Tetradecanoyl-CoA + Acetyl-CoA. Tetradecanoyl-CoA + Acetyl-CoA <=> CoA + 3-Oxopalmitoyl-CoA (R03991, EC 2.3.1.16). Catalysed by acetyl-CoA acyltransferase: Mjls_3753, Mjls_4310, Mjls_2356, Mjls_1750, Mjls_3800, Mjls_4110, Mjls_4396.
5. Tetradecanoyl-CoA => trans-Tetradec-2-enoyl-CoA. Tetradecanoyl-CoA + FAD <=> trans-Tetradec-2-enoyl-CoA + FADH2 (R03990, EC 1.3.3.6, 1.3.8.7, 1.3.8.8). Catalysed by acyl-CoA oxidase: Mjls_3446; acyl-CoA dehydrogenase: Mjls_0202, Mjls_0088, Mjls_4685, Mjls_4077, Mjls_3752, Mjls_3756, Mjls_1573, Mjls_3747, Mjls_4155, Mjls_1880, Mjls_3193, Mjls_2557, Mjls_1556, Mjls_1503, Mjls_5486; long-chain-acyl-CoA dehydrogenase: Mjls_4308, Mjls_3197, Mjls_4090.
6. trans-Tetradec-2-enoyl-CoA <=> (S)-3-Hydroxytetradecanoyl-CoA. (S)-3-Hydroxytetradecanoyl-CoA <=> trans-Tetradec-2-enoyl-CoA + H2O (R04740, EC 4.2.1.17). Catalysed by enoyl-CoA hydratase: Mjls_4387, Mjls_3628, Mjls_2482, Mjls_1839; 3-hydroxyacyl-CoA dehydrogenase / enoyl-CoA hydratase / 3-hydroxybutyryl-CoA epimerase: Mjls_4875.
7. (S)-3-Hydroxytetradecanoyl-CoA <=> 3-Oxotetradecanoyl-CoA. (S)-3-Hydroxytetradecanoyl-CoA + NAD+ <=> 3-Oxotetradecanoyl-CoA + NADH (R04739, EC 1.1.1.35). Catalysed by 3-hydroxyacyl-CoA dehydrogenase / enoyl-CoA hydratase / 3-hydroxybutyryl-CoA epimerase: Mjls_4875.
8. 3-Oxotetradecanoyl-CoA <=> Lauroyl-CoA + Acetyl-CoA. Lauroyl-CoA + Acetyl-CoA <=> CoA + 3-Oxotetradecanoyl-CoA (R03858, EC 2.3.1.16). Catalysed by acetyl-CoA acyltransferase: Mjls_3753, Mjls_4310, Mjls_2356, Mjls_1750, Mjls_3800, Mjls_4110, Mjls_4396.
9. Lauroyl-CoA => 2-trans-Dodecenoyl-CoA. Lauroyl-CoA + FAD <=> 2-trans-Dodecenoyl-CoA + FADH2 (R03857, EC 1.3.3.6, 1.3.8.7, 1.3.8.8). Catalysed by acyl-CoA oxidase: Mjls_3446; acyl-CoA dehydrogenase: Mjls_0202, Mjls_0088, Mjls_4685, Mjls_4077, Mjls_3752, Mjls_3756, Mjls_1573, Mjls_3747, Mjls_4155, Mjls_1880, Mjls_3193, Mjls_2557, Mjls_1556, Mjls_1503, Mjls_5486; long-chain-acyl-CoA dehydrogenase: Mjls_4308, Mjls_3197, Mjls_4090.
10. 2-trans-Dodecenoyl-CoA <=> (S)-3-Hydroxydodecanoyl-CoA. (S)-3-Hydroxydodecanoyl-CoA <=> 2-trans-Dodecenoyl-CoA + H2O (R04170, EC 4.2.1.17). Catalysed by enoyl-CoA hydratase: Mjls_4387, Mjls_3628, Mjls_2482, Mjls_1839; 3-hydroxyacyl-CoA dehydrogenase / enoyl-CoA hydratase / 3-hydroxybutyryl-CoA epimerase: Mjls_4875.
11. (S)-3-Hydroxydodecanoyl-CoA <=> 3-Oxododecanoyl-CoA. (S)-3-Hydroxydodecanoyl-CoA + NAD+ <=> 3-Oxododecanoyl-CoA + NADH + H+ (R04741, EC 1.1.1.35). Catalysed by 3-hydroxyacyl-CoA dehydrogenase / enoyl-CoA hydratase / 3-hydroxybutyryl-CoA epimerase: Mjls_4875.
12. 3-Oxododecanoyl-CoA <=> Decanoyl-CoA + Acetyl-CoA. Decanoyl-CoA + Acetyl-CoA <=> CoA + 3-Oxododecanoyl-CoA (R04742, EC 2.3.1.16). Catalysed by acetyl-CoA acyltransferase: Mjls_3753, Mjls_4310, Mjls_2356, Mjls_1750, Mjls_3800, Mjls_4110, Mjls_4396.
13. Decanoyl-CoA => trans-Dec-2-enoyl-CoA. Decanoyl-CoA + FAD <=> trans-Dec-2-enoyl-CoA + FADH2 (R04754, EC 1.3.3.6, 1.3.8.7, 1.3.8.8). Catalysed by acyl-CoA oxidase: Mjls_3446; acyl-CoA dehydrogenase: Mjls_0202, Mjls_0088, Mjls_4685, Mjls_4077, Mjls_3752, Mjls_3756, Mjls_1573, Mjls_3747, Mjls_4155, Mjls_1880, Mjls_3193, Mjls_2557, Mjls_1556, Mjls_1503, Mjls_5486; long-chain-acyl-CoA dehydrogenase: Mjls_4308, Mjls_3197, Mjls_4090.
14. trans-Dec-2-enoyl-CoA <=> (S)-Hydroxydecanoyl-CoA. (S)-Hydroxydecanoyl-CoA <=> trans-Dec-2-enoyl-CoA + H2O (R04744, EC 4.2.1.17). Catalysed by enoyl-CoA hydratase: Mjls_4387, Mjls_3628, Mjls_2482, Mjls_1839; 3-hydroxyacyl-CoA dehydrogenase / enoyl-CoA hydratase / 3-hydroxybutyryl-CoA epimerase: Mjls_4875.
15. (S)-Hydroxydecanoyl-CoA <=> 3-Oxodecanoyl-CoA. Reaction R04743. No gene is listed for this step.
16. 3-Oxodecanoyl-CoA <=> Octanoyl-CoA + Acetyl-CoA. Octanoyl-CoA + Acetyl-CoA <=> CoA + 3-Oxodecanoyl-CoA (R03778, EC 2.3.1.16). Catalysed by acetyl-CoA acyltransferase: Mjls_3753, Mjls_4310, Mjls_2356, Mjls_1750, Mjls_3800, Mjls_4110, Mjls_4396.
17. Octanoyl-CoA => trans-Oct-2-enoyl-CoA. Octanoyl-CoA + FAD <=> trans-Oct-2-enoyl-CoA + FADH2 (R03777, EC 1.3.3.6, 1.3.8.7, 1.3.8.8). Catalysed by acyl-CoA oxidase: Mjls_3446; acyl-CoA dehydrogenase: Mjls_0202, Mjls_0088, Mjls_4685, Mjls_4077, Mjls_3752, Mjls_3756, Mjls_1573, Mjls_3747, Mjls_4155, Mjls_1880, Mjls_3193, Mjls_2557, Mjls_1556, Mjls_1503, Mjls_5486; long-chain-acyl-CoA dehydrogenase: Mjls_4308, Mjls_3197, Mjls_4090.
18. trans-Oct-2-enoyl-CoA <=> (S)-3-Hydroxyoctanoyl-CoA. (S)-3-Hydroxyoctanoyl-CoA <=> trans-Oct-2-enoyl-CoA + H2O (R04746, EC 4.2.1.17). Catalysed by enoyl-CoA hydratase: Mjls_4387, Mjls_3628, Mjls_2482, Mjls_1839; 3-hydroxyacyl-CoA dehydrogenase / enoyl-CoA hydratase / 3-hydroxybutyryl-CoA epimerase: Mjls_4875.
19. (S)-3-Hydroxyoctanoyl-CoA <=> 3-Oxooctanoyl-CoA. (S)-3-Hydroxyoctanoyl-CoA + NAD+ <=> 3-Oxooctanoyl-CoA + NADH + H+ (R04745, EC 1.1.1.35). Catalysed by 3-hydroxyacyl-CoA dehydrogenase / enoyl-CoA hydratase / 3-hydroxybutyryl-CoA epimerase: Mjls_4875.
20. 3-Oxooctanoyl-CoA <=> Hexanoyl-CoA + Acetyl-CoA. Hexanoyl-CoA + Acetyl-CoA <=> CoA + 3-Oxooctanoyl-CoA (R04747, EC 2.3.1.16). Catalysed by acetyl-CoA acyltransferase: Mjls_3753, Mjls_4310, Mjls_2356, Mjls_1750, Mjls_3800, Mjls_4110, Mjls_4396.
21. Hexanoyl-CoA => trans-Hex-2-enoyl-CoA. Hexanoyl-CoA + FAD <=> trans-Hex-2-enoyl-CoA + FADH2 (R04751, EC 1.3.3.6, 1.3.8.7, 1.3.8.8). Catalysed by acyl-CoA oxidase: Mjls_3446; acyl-CoA dehydrogenase: Mjls_0202, Mjls_0088, Mjls_4685, Mjls_4077, Mjls_3752, Mjls_3756, Mjls_1573, Mjls_3747, Mjls_4155, Mjls_1880, Mjls_3193, Mjls_2557, Mjls_1556, Mjls_1503, Mjls_5486; long-chain-acyl-CoA dehydrogenase: Mjls_4308, Mjls_3197, Mjls_4090.
22. trans-Hex-2-enoyl-CoA <=> (S)-Hydroxyhexanoyl-CoA. (S)-Hydroxyhexanoyl-CoA <=> trans-Hex-2-enoyl-CoA + H2O (R04749, EC 4.2.1.17). Catalysed by enoyl-CoA hydratase: Mjls_4387, Mjls_3628, Mjls_2482, Mjls_1839; 3-hydroxyacyl-CoA dehydrogenase / enoyl-CoA hydratase / 3-hydroxybutyryl-CoA epimerase: Mjls_4875.
23. (S)-Hydroxyhexanoyl-CoA <=> 3-Oxohexanoyl-CoA. (S)-Hydroxyhexanoyl-CoA + NAD+ <=> 3-Oxohexanoyl-CoA + NADH + H+ (R04748, EC 1.1.1.35). Catalysed by 3-hydroxyacyl-CoA dehydrogenase / enoyl-CoA hydratase / 3-hydroxybutyryl-CoA epimerase: Mjls_4875.
24. 3-Oxohexanoyl-CoA <=> Butanoyl-CoA + Acetyl-CoA. Acetyl-CoA + Butanoyl-CoA <=> CoA + 3-Oxohexanoyl-CoA (R01177, EC 2.3.1.16, 2.3.1.9). Catalysed by acetyl-CoA C-acetyltransferase: Mjls_4705, Mjls_4876, Mjls_3119, Mjls_3235, Mjls_3850, Mjls_4383, Mjls_2819, Mjls_1739, Mjls_5063, Mjls_5075, Mjls_5018, Mjls_0231, Mjls_4151, Mjls_1761; acetyl-CoA acyltransferase: Mjls_3753, Mjls_4310, Mjls_2356, Mjls_1750, Mjls_3800, Mjls_4110, Mjls_4396.
25. Butanoyl-CoA => Crotonoyl-CoA. Butanoyl-CoA + FAD <=> FADH2 + Crotonoyl-CoA (R01175, EC 1.3.3.6, 1.3.8.7). Catalysed by acyl-CoA oxidase: Mjls_3446; acyl-CoA dehydrogenase: Mjls_0202, Mjls_0088, Mjls_4685, Mjls_4077, Mjls_3752, Mjls_3756, Mjls_1573, Mjls_3747, Mjls_4155, Mjls_1880, Mjls_3193, Mjls_2557, Mjls_1556, Mjls_1503, Mjls_5486.
26. Crotonoyl-CoA <=> (S)-3-Hydroxybutanoyl-CoA. (S)-3-Hydroxybutanoyl-CoA <=> Crotonoyl-CoA + H2O (R03026, EC 4.2.1.17). Catalysed by enoyl-CoA hydratase: Mjls_4387, Mjls_3628, Mjls_2482, Mjls_1839; 3-hydroxyacyl-CoA dehydrogenase / enoyl-CoA hydratase / 3-hydroxybutyryl-CoA epimerase: Mjls_4875.
27. (S)-3-Hydroxybutanoyl-CoA <=> Acetoacetyl-CoA. (S)-3-Hydroxybutanoyl-CoA + NAD+ <=> Acetoacetyl-CoA + NADH + H+ (R01975, EC 1.1.1.35). Catalysed by 3-hydroxyacyl-CoA dehydrogenase / enoyl-CoA hydratase / 3-hydroxybutyryl-CoA epimerase: Mjls_4875.
28. Acetoacetyl-CoA <=> Acetyl-CoA. 2 Acetyl-CoA <=> CoA + Acetoacetyl-CoA (R00238, EC 2.3.1.16, 2.3.1.9). Catalysed by acetyl-CoA C-acetyltransferase: Mjls_4705, Mjls_4876, Mjls_3119, Mjls_3235, Mjls_3850, Mjls_4383, Mjls_2819, Mjls_1739, Mjls_5063, Mjls_5075, Mjls_5018, Mjls_0231, Mjls_4151, Mjls_1761; acetyl-CoA acyltransferase: Mjls_3753, Mjls_4310, Mjls_2356, Mjls_1750, Mjls_3800, Mjls_4110, Mjls_4396.

Further reactions
* Hexadecanoic acid <=> Palmitoyl-CoA. ATP + Hexadecanoic acid + CoA <=> AMP + Palmitoyl-CoA + Diphosphate (R01280, EC 6.2.1.3). Catalysed by long-chain-fatty-acid---CoA ligase: Mjls_3293, Mjls_3607, Mjls_1502, Mjls_3807, Mjls_4094, Mjls_4161, Mjls_4874.
* (S)-3-Hydroxybutanoyl-CoA <=> (R)-3-Hydroxybutanoyl-CoA (R03276, EC 5.1.2.3). Catalysed by 3-hydroxyacyl-CoA dehydrogenase / enoyl-CoA hydratase / 3-hydroxybutyryl-CoA epimerase: Mjls_4875.
* Acyl-carrier protein + Long-chain fatty acid <=> Long-chain acyl-[acyl-carrier protein]. ATP + Long-chain fatty acid + Acyl-carrier protein <=> AMP + Diphosphate + Long-chain acyl-[acyl-carrier protein] (R01406, EC 6.2.1.20). Catalysed by long-chain-fatty-acid--[acyl-carrier-protein] ligase: Mjls_2383, Mjls_1702.
* Glutaryl-CoA => Crotonoyl-CoA. Glutaryl-CoA + FAD <=> FADH2 + Crotonoyl-CoA + CO2 (R02487, EC 1.3.8.6). Catalysed by glutaryl-CoA dehydrogenase: Mjls_4378.
* Primary alcohol <=> Aldehyde. Primary alcohol + NAD+ <=> Aldehyde + NADH + H+ (R00623, EC 1.1.1.1). Catalysed by alcohol dehydrogenase: Mjls_3236; S-(hydroxymethyl)glutathione dehydrogenase / alcohol dehydrogenase: Mjls_4968, Mjls_0127; acetaldehyde dehydrogenase / alcohol dehydrogenase: Mjls_0186; alcohol dehydrogenase, propanol-preferring: Mjls_3416, Mjls_1124.
* Aldehyde <=> Fatty acid. Aldehyde + NAD+ + H2O <=> Fatty acid + NADH + H+ (R00631, EC 1.2.1.3). Catalysed by aldehyde dehydrogenase (NAD+): Mjls_0080, Mjls_4776, Mjls_4961, Mjls_0207, Mjls_2580, Mjls_1989, Mjls_1763, Mjls_0298, Mjls_3689, Mjls_4040, Mjls_4144.
* Fatty acid => omega-Hydroxy fatty acid. Fatty acid + Oxygen + 2 Reduced rubredoxin + 2 H+ <=> omega-Hydroxy fatty acid + 2 Oxidized rubredoxin + H2O (R01347, EC 1.14.15.3). Catalysed by alkane 1-monooxygenase: Mjls_1369.
* Oxidized rubredoxin => Reduced rubredoxin. 2 Reduced rubredoxin + NAD+ + H+ <=> 2 Oxidized rubredoxin + NADH (R02000, EC 1.18.1.3). Catalysed by 3-phenylpropionate/trans-cinnamate dioxygenase ferredoxin reductase component: Mjls_3230, Mjls_0911.
* Reduced rubredoxin + Alkane => Primary alcohol + Oxidized rubredoxin. Alkane + 2 Reduced rubredoxin + Oxygen + 2 H+ <=> 2 Oxidized rubredoxin + Primary alcohol + H2O (R02281, EC 1.14.15.3). Catalysed by alkane 1-monooxygenase: Mjls_1369.

Other genes on the map
* Mjls_1690: Alcohol dehydrogenase, zinc-binding domain protein

Modules complete in this genome
* beta-Oxidation, acyl-CoA synthesis (M00086)
* beta-Oxidation (M00087)
